Organism: Escherichia coli O113:H21
Category: Metabolite Pathway / Metabolic
Propagated by homology from SMP0000940

Description
The sulfur metabolism pathway starts in three possible ways. The first is the uptake of sulfate through an active transport reaction via a sulfate transport system containing an ATP-binding protein which hydrolyses ATP. Sulfate is converted by the sulfate adenylyltransferase enzymatic complex to adenosine phosphosulfate through the addition of adenine from a molecule of ATP, along with one phosphate group. Adenosine phosphosulfate is further converted to phoaphoadenosine phosphosulfate through an ATP hydrolysis and dehydrogenation reaction by the adenylyl-sulfate kinase. Phoaphoadenosine phosphosulfate is finally dehydrogenated and converted to sulfite by phosphoadenosine phosphosulfate reductase. This reaction requires magnesium, and adenosine 3',5'-diphosphate is the bi-product. A thioredoxin is also oxidized. Sulfite can also be produced from the dehydrogenation of cyanide along with the conversion of thiosulfate to thiocyanate by the thiosulfate sulfurtransferase enzymatic complex. Sulfite next undergoes a series of reactions that lead to the production of pyruvic acid, which is a precursor for pathways such as gluconeogenesis. The first reaction in this series is the conversion of sulfite to hydrogen sulfide through hygrogenation and the deoxygenation of sulfite to form a water molecule. The reaction is catalyzed by the sulfite reductase [NADPH] flavoprotein alpha and beta components. Siroheme, 4Fe-4S, flavin mononucleotide, and FAD function as cofactors or prosthetic groups. Hydrogen sulfide next undergoes dehydrogenation in a reversible reaction to form L-Cysteine and acetic acid, via the cysteine synthase complex and the coenzyme pyridoxal 5'-phosphate. L-Cysteine is dehydrogenated and converted to 2-aminoacrylic acid (a bronsted acid) and hydrogen sulfide(which may be reused) by a larger enzymatic complex composed of cysteine synthase A/B, protein malY, cystathionine-β-lyase, and tryptophanase, along with the coenzyme pyridoxal 5'-phosphate. 2-aminoacrylic acid isomerizes to 2-iminopropanoate, which along with a water molecule and a hydrogen ion is lastly converted to pyruvic acid and ammonium in a spontaneous fashion. The second possible initial starting point for sulfur metabolism is the import of taurine(an alternate sulfur source) into the cytoplasm via the taurine ABC transporter complex. Taurine, oxoglutaric acid, and oxygen are converted to sulfite by the alpha-ketoglutarate-dependent taurine dioxygenase. Carbon dioxide, succinic acid, and aminoacetaldehyde are bi-products of this reaction. Sulfite next enters pyruvic acid synthesis as already described. The third variant of sulfur metabolism starts with the import of an alkyl sulfate, in this case 1-butanesulfonate, into the cytoplasm via an aliphatic sulfonate ABC transporter complex which hydrolyses ATP. 1-butanesulfonate is dehydrogenated and along with oxygen is converted to sulfite and betaine aldehyde by the FMNH2-dependent alkanesulfonate monooxygenase enzyme. Water and flavin mononucleotide(which is used in a subsequent reaction as a prosthetic group) are also produced. Sulfite is next converted to pyruvic acid by the process already described.

References
PMID 2185135, PMID 1316900, PMID 9278503, PMID 16738553, PMID 1332767, PMID 2550423, PMID 2670946, PMID 2188958, PMID 9205837, PMID 3062311, PMID 3290198

Pathway: Sulfur Metabolism (Butanesulfonate) (SMP0425642)